Fatty acid biosynthesis in Salmonella enterica subsp. enterica serovar Typhimurium str. LT2
Subsystem of KBase model GCF_000006945.2, a genome-scale metabolic model of Salmonella enterica subsp. enterica serovar Typhimurium str. LT2. It holds 29 reactions and 10 genes.
The model file names no subsystems; reactions are grouped by the subsystem or pathway that their identifiers have in BiGG, VMH, KEGG or MetaCyc, so a group may be only a fragment of its pathway.

1. biotin-carboxyl-carrier-protein:carbon-dioxide ligase (ADP-forming) (rxn06672_c0), EC 6.3.4.14
   ATP + H2CO3 + Holo-[carboxylase] <-> ADP + Phosphate + H+ + Carboxybiotin-carboxyl-carrier protein  (cytosol)
   Genes: accB [STM3379] and birA [STM4138] and accC [STM3380]
   KEGG R04385

2. Dodecanoyl-[acyl-carrier protein]:malonyl-CoA C-acyltransferase(decarboxylating, oxoacyl- and enoyl-reducing) (rxn05324_c0), EC 1.3.1.9, 2.3.1.86
   NADH + 2 H+ + (2E)-Dodecenoyl-[acp] -> NAD + Dodecanoyl-ACP  (cytosol)
   Genes: fabI [STM1700]
   KEGG R04724

3. dodecanoyl-[acyl-carrier-protein]:malonyl-[acyl-carrier-protein] C-acyltransferase (decarboxylating) (rxn05345_c0), EC 2.3.1.179, 2.3.1.180, 2.3.1.41
   Dodecanoyl-ACP + Malonyl-acyl-carrierprotein- -> CO2 + 3-oxotetradecanoyl-acp + ACP  (cytosol)
   Genes: (fabF [STM1197] and fabH [STM1193]) or fabB [STM2378]
   KEGG R04726

4. (3R)-3-Hydroxytetradecanoyl-[acyl-carrier-protein]:NADP+ oxidoreductase (rxn05342_c0), EC 1.1.1.100, 2.3.1.85, 2.3.1.86
   NADP + HMA <-> NADPH + 3-oxotetradecanoyl-acp  (cytosol)
   Genes: fabG [STM1195]
   KEGG R04566

5. [Acyl-carrier-protein] acetyltransferase (rxn05458_c0)
   CoA + H+ + hexadecanoyl-acp <-> Palmitoyl-CoA + ACP  (cytosol)
   Genes: fabD [STM1194]

6. Malonyl-CoA:[acyl-carrier-protein] S-malonyltransferase (rxn05465_c0), EC 2.3.1.39, 2.3.1.85, 2.3.1.86
   H+ + Malonyl-CoA + ACP <-> CoA + Malonyl-acyl-carrierprotein-  (cytosol)
   Genes: fabD [STM1194]
   KEGG R01626

7. butyryl-[acyl-carrier protein]:malonyl-[acyl-carrier-protein] C-acyltransferase (decarboxylating) (rxn05346_c0), EC 2.3.1.179, 2.3.1.180, 2.3.1.41
   Butyryl-ACP + Malonyl-acyl-carrierprotein- -> CO2 + 3-Oxohexanoyl-[acp] + ACP  (cytosol)
   Genes: (fabF [STM1197] and fabH [STM1193]) or fabB [STM2378]
   KEGG R04952

8. (3R)-3-Hydroxyhexanoyl-[acyl-carrier-protein]:NADP+ oxidoreductase (rxn05337_c0), EC 1.1.1.100, 2.3.1.85, 2.3.1.86
   NADP + D-3-Hydroxyhexanoyl-[acp] <-> NADPH + 3-Oxohexanoyl-[acp]  (cytosol)
   Genes: fabG [STM1195]
   KEGG R04953

9. acetyl-CoA:[acyl-carrier-protein] S-acetyltransferase (rxn05349_c0), EC 2.3.1.179, 2.3.1.180, 2.3.1.38
   Acetyl-CoA + ACP <-> CoA + Acetyl-ACP  (cytosol)
   Genes: fabF [STM1197] and fabH [STM1193]
   KEGG R01624

10. Acyl-[acyl-carrier-protein]:malonyl-[acyl-carrier-protein] C-acyltransferase (decarboxylating) (rxn05347_c0), EC 2.3.1.179, 2.3.1.180, 2.3.1.41
   Malonyl-acyl-carrierprotein- + Acetyl-ACP -> CO2 + Acetoacetyl-ACP + ACP  (cytosol)
   Genes: (fabF [STM1197] and fabH [STM1193]) or fabB [STM2378]
   KEGG R04355

11. (3R)-3-Hydroxybutanoyl-[acyl-carrier protein]:NADP+ oxidoreductase (rxn05339_c0), EC 1.1.1.100, 2.3.1.85, 2.3.1.86
   NADP + (R)-3-Hydroxybutanoyl-[acyl-carrier protein] <-> NADPH + Acetoacetyl-ACP  (cytosol)
   Genes: fabG [STM1195]
   KEGG R04533

12. fatty-acyl-ACP synthase (n-C14:0ACP), mitochondrial (rxn09436_c0)
   H2O + 2 NADP + CO2 + Myristoyl-ACP + ACP -> 2 NADPH + 2 H+ + Dodecanoyl-ACP + Malonyl-acyl-carrierprotein-  (cytosol)

13. hexanoyl-[acyl-carrier protein]:malonyl-[acyl-carrier-protein] C-acyltransferase (decarboxylating) (rxn05350_c0), EC 2.3.1.179, 2.3.1.180, 2.3.1.41
   H+ + Hexanoyl-ACP + Malonyl-acyl-carrierprotein- -> CO2 + 3-oxooctanoyl-acp + ACP  (cytosol)
   Genes: (fabF [STM1197] and fabH [STM1193]) or fabB [STM2378]
   KEGG R04957

14. (3R)-3-Hydroxyoctanoyl-[acyl-carrier-protein]:NADP+ oxidoreductase (rxn05341_c0), EC 1.1.1.100, 2.3.1.85, 2.3.1.86
   NADP + (R)-3-Hydroxyoctanoyl-[acyl-carrier protein] <-> NADPH + H+ + 3-oxooctanoyl-acp  (cytosol)
   Genes: fabG [STM1195]
   KEGG R04536

15. Decanoyl-[acyl-carrier protein]:malonyl-[acyl-carrier-protein] C-acyltransferase (decarboxylating) (rxn05348_c0), EC 2.3.1.179, 2.3.1.180, 2.3.1.41
   Decanoyl-ACP + Malonyl-acyl-carrierprotein- -> CO2 + 3-oxododecanoyl-acp + ACP  (cytosol)
   Genes: (fabF [STM1197] and fabH [STM1193]) or fabB [STM2378]
   KEGG R04963

16. (3R)-3-Hydroxydodecanoyl-[acyl-carrier-protein]:NADP+ oxidoreductase (rxn05340_c0), EC 1.1.1.100, 2.3.1.85, 2.3.1.86
   NADP + D-3-Hydroxydodecanoyl-[acp] <-> NADPH + 3-oxododecanoyl-acp  (cytosol)
   Genes: fabG [STM1195]
   KEGG R04964

17. Tetradecanoyl-[acyl-carrier protein]:malonyl-[acyl-carrier-protein] C-acyltransferase (decarboxylating) (rxn05344_c0), EC 2.3.1.179, 2.3.1.180, 2.3.1.41
   Myristoyl-ACP + Malonyl-acyl-carrierprotein- -> CO2 + 3-oxohexadecanoyl-acp + ACP  (cytosol)
   Genes: (fabF [STM1197] and fabH [STM1193]) or fabB [STM2378]
   KEGG R04968

18. (3R)-3-Hydroxypalmitoyl-[acyl-carrier-protein]:NADP+ oxidoreductase (rxn05336_c0), EC 1.1.1.100, 2.3.1.85, 2.3.1.86
   NADP + R-3-hydroxypalmitoyl-acyl-carrierprotein- <-> NADPH + 3-oxohexadecanoyl-acp  (cytosol)
   Genes: fabG [STM1195]
   KEGG R04543

19. Octanoyl-[acyl-carrier protein]:malonyl-[acyl-carrier-protein] C-acyltransferase (decarboxylating) (rxn05343_c0), EC 2.3.1.179, 2.3.1.180, 2.3.1.41
   Octanoyl-ACP + Malonyl-acyl-carrierprotein- -> CO2 + 3-oxodecanoyl-acp + ACP  (cytosol)
   Genes: (fabF [STM1197] and fabH [STM1193]) or fabB [STM2378]
   KEGG R04960

20. (3R)-3-Hydroxydecanoyl-[acyl-carrier-protein]:NADP+ oxidoreductase (rxn05338_c0), EC 1.1.1.100, 2.3.1.85, 2.3.1.86
   NADP + (R)-3-Hydroxydecanoyl-[acyl-carrier protein] <-> NADPH + H+ + 3-oxodecanoyl-acp  (cytosol)
   Genes: fabG [STM1195]
   KEGG R04534

21. Decanoyl-[acyl-carrier protein]:malonyl-CoA C-acyltransferase(decarboxylating, oxoacyl- and enoyl-reducing) (rxn05327_c0), EC 1.3.1.9, 2.3.1.86
   NADH + 2 H+ + (2E)-Decenoyl-[acp] -> NAD + Decanoyl-ACP  (cytosol)
   Genes: fabI [STM1700]
   KEGG R04961

22. Butyryl-[acyl-carrier protein]:malonyl-CoA C-acyltransferase(decarboxylating, oxoacyl- and enoyl-reducing) (rxn05322_c0), EC 1.3.1.9, 2.3.1.86
   NADH + 2 H+ + But-2-enoyl-[acyl-carrier protein] -> NAD + Butyryl-ACP  (cytosol)
   Genes: fabI [STM1700]
   KEGG R04429

23. rxn07579 (rxn07579_c0), EC 1.3.1.-, 1.3.1.9
   NADH + H+ + (2E)-Octadecenoyl-[acp] <-> NAD + Stearoyl-[acyl-carrier protein]  (cytosol)
   Genes: fabI [STM1700]
   KEGG R07765

24. fatty-acid--CoA ligase (hexadecenoate), peroxisomal (rxn09450_c0)
   ATP + CoA + hexadecenoate -> PPi + AMP + Hexadecenoyl-CoA  (cytosol)
   Genes: fadD [STM1818]

25. Octanoyl-[acyl-carrier protein]:malonyl-CoA C-acyltransferase(decarboxylating, oxoacyl- and enoyl-reducing) (rxn05325_c0), EC 1.3.1.9, 2.3.1.86
   NADH + H+ + (2E)-Octenoyl-[acp] -> NAD + Octanoyl-ACP  (cytosol)
   Genes: fabI [STM1700]
   KEGG R04958

26. Palmitate:CoA ligase (AMP-forming) (rxn00947_c0), EC 6.2.1.3
   ATP + CoA + Palmitate -> PPi + AMP + H+ + Palmitoyl-CoA  (cytosol)
   Genes: fadD [STM1818]
   KEGG R01280

27. Hexadecanoyl-[acyl-carrier protein]:malonyl-CoA C-acyltransferase(decarboxylating, oxoacyl- and enoyl-reducing) (rxn05328_c0), EC 1.3.1.9, 2.3.1.86
   NADH + H+ + (2E)-Hexadecenoyl-[acp] -> NAD + hexadecanoyl-acp  (cytosol)
   Genes: fabI [STM1700]
   KEGG R04969

28. Tetradecanoyl-[acyl-carrier protein]:malonyl-CoA C-acyltransferase(decarboxylating, oxoacyl- and enoyl-reducing) (rxn05323_c0), EC 1.3.1.9, 2.3.1.86
   NADH + 2 H+ + (2E)-Tetradecenoyl-[acp] -> NAD + Myristoyl-ACP  (cytosol)
   Genes: fabI [STM1700]
   KEGG R04966

29. Hexanoyl-[acyl-carrier protein]:malonyl-CoA C-acyltransferase(decarboxylating, oxoacyl- and enoyl-reducing) (rxn05326_c0), EC 1.3.1.9, 2.3.1.86
   NADH + H+ + (2E)-Hexenoyl-[acp] -> NAD + Hexanoyl-ACP  (cytosol)
   Genes: fabI [STM1700]
   KEGG R04955